Pathway: Porphyrin metabolism - Helicobacter pylori v225d
KEGG pathway hpv00860
Organism: Helicobacter pylori v225d (Prokaryotes > Bacteria > Campylobacterota > Helicobacter)
Genes are placed on KEGG's reference pathway by orthology. The organism may not use every step.
Only part of this genome's gene assignments is listed here.
Class: Metabolism > Metabolism of cofactors and vitamins

[Heme biosynthesis, plants and bacteria, glutamate => heme (module M00121, complete in this genome)]
Step 1: L-Glutamate => L-Glutamyl-tRNA(Glu). tRNA(Glu) + L-Glutamate + ATP <=> L-Glutamyl-tRNA(Glu) + Diphosphate + AMP (R05578, EC 6.1.1.17). Catalysed by glutamyl-tRNA synthetase: gltX (HPV225_0475).
Step 2: L-Glutamyl-tRNA(Glu) => (S)-4-Amino-5-oxopentanoate. L-Glutamyl-tRNA(Glu) + NADPH + H+ <=> (S)-4-Amino-5-oxopentanoate + tRNA(Glu) + NADP+ (R04109, EC 1.2.1.70). Catalysed by glutamyl-tRNA reductase: hemA (HPV225_0257).
Step 3: (S)-4-Amino-5-oxopentanoate => 5-Aminolevulinate. 5-Aminolevulinate <=> (S)-4-Amino-5-oxopentanoate (R02272, EC 5.4.3.8). Catalysed by glutamate-1-semialdehyde 2,1-aminomutase: hemL (HPV225_0324).
Step 4: 5-Aminolevulinate => Porphobilinogen. 2 5-Aminolevulinate <=> Porphobilinogen + 2 H2O (R00036, EC 4.2.1.24). Catalysed by porphobilinogen synthase: HPV225_0179.
Step 5: Porphobilinogen => Hydroxymethylbilane. 4 Porphobilinogen + H2O <=> Hydroxymethylbilane + 4 Ammonia (R00084, EC 2.5.1.61). Catalysed by hydroxymethylbilane synthase: hemC (HPV225_0255).
Step 6: Hydroxymethylbilane => Uroporphyrinogen III. Hydroxymethylbilane <=> Uroporphyrinogen III + H2O (R03165, EC 4.2.1.75). Catalysed by uroporphyrinogen-III synthase: HPV225_1257.
Step 7: Uroporphyrinogen III => Coproporphyrinogen III. Uroporphyrinogen III <=> Coproporphyrinogen III + 4 CO2 (R03197, EC 4.1.1.37). Catalysed by uroporphyrinogen decarboxylase: hemE (HPV225_0613).
Step 8: Coproporphyrinogen III => Protoporphyrinogen IX. Coproporphyrinogen III + 2 S-Adenosyl-L-methionine <=> Protoporphyrinogen IX + 2 CO2 + 2 L-Methionine + 2 5'-Deoxyadenosine (R06895, EC 1.3.98.3). Catalysed by oxygen-independent coproporphyrinogen III oxidase: hemN (HPV225_0673).
Step 9: Protoporphyrinogen IX => Protoporphyrin. Reaction R03222 or R09489 or R12605.
Step 10: Protoporphyrin => Heme. Protoporphyrin + Fe2+ <=> Heme + 2 H+ (R00310, EC 4.98.1.1). Catalysed by protoporphyrin/coproporphyrin ferrochelatase: hemH (HPV225_1095).

[Further reactions]
- Coproporphyrin III => Fe-coproporphyrin III. Fe-coproporphyrin III + 2 H+ <=> Coproporphyrin III + Fe2+ (R11329, EC 4.99.1.9). Catalysed by protoporphyrin/coproporphyrin ferrochelatase: hemH.
- Uroporphyrinogen I => Coproporphyrinogen I. Uroporphyrinogen I <=> Coproporphyrinogen I + 4 CO2 (R04972, EC 4.1.1.37). Catalysed by uroporphyrinogen decarboxylase: hemE.
- Heme => Biliverdin-IX-delta + Fe2+. Heme + 3 Reduced acceptor + 3 Oxygen <=> Biliverdin-IX-delta + CO + Fe2+ + 3 Acceptor + 3 H2O (R11816, EC 1.14.99.58). Catalysed by heme oxygenase (biliverdin-IX-beta and delta-forming): HPV225_0335.
- Heme => Biliverdin-IX-beta + Fe2+. Heme + 3 Reduced acceptor + 3 Oxygen <=> Biliverdin-IX-beta + CO + Fe2+ + 3 Acceptor + 3 H2O (R11817, EC 1.14.99.58). Catalysed by heme oxygenase (biliverdin-IX-beta and delta-forming): HPV225_0335.

[Modules complete in this genome]
- Heme biosynthesis, plants and bacteria, glutamate => heme (M00121)
